Biosynthesis of cofactors - Helicobacter pylori 2017
KEGG pathway hpq01240
Organism: Helicobacter pylori 2017 (Prokaryotes > Bacteria > Campylobacterota > Helicobacter)
Projected from a reference pathway through KEGG orthologs, so not all of it need apply to this organism.
Only part of this genome's gene assignments is listed here.
Class: Pathway map

Heme biosynthesis, plants and bacteria, glutamate => heme (module M00121, complete in this genome)
(1) L-Glutamate => L-Glutamyl-tRNA(Glu). tRNA(Glu) + L-Glutamate + ATP <=> L-Glutamyl-tRNA(Glu) + Diphosphate + AMP (R05578, EC 6.1.1.17, 6.1.1.24). Catalysed by glutamyl-tRNA synthetase: gltX (hp2017_0458); nondiscriminating glutamyl-tRNA synthetase: hp2017_0633.
(2) L-Glutamyl-tRNA(Glu) => (S)-4-Amino-5-oxopentanoate. L-Glutamyl-tRNA(Glu) + NADPH + H+ <=> (S)-4-Amino-5-oxopentanoate + tRNA(Glu) + NADP+ (R04109, EC 1.2.1.70). Catalysed by glutamyl-tRNA reductase: hemA (hp2017_0246).
(3) (S)-4-Amino-5-oxopentanoate => 5-Aminolevulinate. 5-Aminolevulinate <=> (S)-4-Amino-5-oxopentanoate (R02272, EC 5.4.3.8). Catalysed by glutamate-1-semialdehyde 2,1-aminomutase: hemL (hp2017_0314).
(4) 5-Aminolevulinate => Porphobilinogen. 2 5-Aminolevulinate <=> Porphobilinogen + 2 H2O (R00036, EC 4.2.1.24). Catalysed by porphobilinogen synthase: hemB (hp2017_0168).
(5) Porphobilinogen => Hydroxymethylbilane. 4 Porphobilinogen + H2O <=> Hydroxymethylbilane + 4 Ammonia (R00084, EC 2.5.1.61). Catalysed by hydroxymethylbilane synthase: hemC (hp2017_0244).
(6) Hydroxymethylbilane => Uroporphyrinogen III. Hydroxymethylbilane <=> Uroporphyrinogen III + H2O (R03165, EC 4.2.1.75). Catalysed by uroporphyrinogen-III synthase: hemD (hp2017_1178).
(7) Uroporphyrinogen III => Coproporphyrinogen III. Uroporphyrinogen III <=> Coproporphyrinogen III + 4 CO2 (R03197, EC 4.1.1.37). Catalysed by uroporphyrinogen decarboxylase: hemE (hp2017_0592).
(8) Coproporphyrinogen III => Protoporphyrinogen IX. Coproporphyrinogen III + 2 S-Adenosyl-L-methionine <=> Protoporphyrinogen IX + 2 CO2 + 2 L-Methionine + 2 5'-Deoxyadenosine (R06895, EC 1.3.98.3). Catalysed by oxygen-independent coproporphyrinogen III oxidase: hemN1 (hp2017_0655).
(9) Protoporphyrinogen IX => Protoporphyrin. Reaction R03222 or R09489 or R12605.
(10) Protoporphyrin => Heme. Protoporphyrin + Fe2+ <=> Heme + 2 H+ (R00310, EC 4.98.1.1). Catalysed by protoporphyrin/coproporphyrin ferrochelatase: hemH (hp2017_1031).

Pyrimidine ribonucleotide biosynthesis, UMP => UDP/UTP,CDP/CTP (module M00052, complete in this genome)
(1) UMP <=> UDP. ATP + UMP <=> ADP + UDP (R00158, EC 2.7.4.22). Catalysed by uridylate kinase: pyrH (hp2017_0760).
(2) UDP <=> UTP. ATP + UDP <=> ADP + UTP (R00156, EC 2.7.4.6). Catalysed by nucleoside-diphosphate kinase: ndk (hp2017_0202).
(3) UTP => CTP. ATP + UTP + Ammonia <=> ADP + Orthophosphate + CTP (R00571, EC 6.3.4.2). Catalysed by CTP synthase: pyrG (hp2017_0348). Alternatively: ATP + UTP + L-Glutamine + H2O <=> ADP + Orthophosphate + CTP + L-Glutamate (R00573, EC 6.3.4.2). Catalysed by CTP synthase: pyrG.
(4) CTP <=> CDP. ATP + CDP <=> ADP + CTP (R00570, EC 2.7.4.6). Catalysed by nucleoside-diphosphate kinase: ndk.

Coenzyme A biosynthesis, pantothenate => CoA (module M00120, complete in this genome)
(1) Pantothenate => D-4'-Phosphopantothenate. ATP + Pantothenate <=> ADP + D-4'-Phosphopantothenate (R03018, EC 2.7.1.33). Catalysed by type III pantothenate kinase: coaX (hp2017_0841).
(2) D-4'-Phosphopantothenate => (R)-4'-Phosphopantothenoyl-L-cysteine. CTP + D-4'-Phosphopantothenate + L-Cysteine <=> CMP + Diphosphate + (R)-4'-Phosphopantothenoyl-L-cysteine (R04231, EC 6.3.2.5). Catalysed by phosphopantothenoylcysteine decarboxylase / phosphopantothenate---cysteine ligase: dfp (hp2017_0823).
(3) (R)-4'-Phosphopantothenoyl-L-cysteine => Pantetheine 4'-phosphate. (R)-4'-Phosphopantothenoyl-L-cysteine <=> Pantetheine 4'-phosphate + CO2 (R03269, EC 4.1.1.36). Catalysed by phosphopantothenoylcysteine decarboxylase / phosphopantothenate---cysteine ligase: dfp.
(4) Pantetheine 4'-phosphate => Dephospho-CoA. ATP + Pantetheine 4'-phosphate <=> Diphosphate + Dephospho-CoA (R03035, EC 2.7.7.3). Catalysed by pantetheine-phosphate adenylyltransferase: coaD (hp2017_1409).
(5) Dephospho-CoA => CoA. ATP + Dephospho-CoA <=> ADP + CoA (R00130, EC 2.7.1.24). Catalysed by dephospho-CoA kinase: coaE (hp2017_0814).

Biotin biosynthesis, pimeloyl-ACP/CoA => biotin (module M00123, complete in this genome)
(1) Pimeloyl-[acyl-carrier protein] => 8-Amino-7-oxononanoate. Pimeloyl-[acyl-carrier protein] + L-Alanine <=> 8-Amino-7-oxononanoate + Acyl-carrier protein + CO2 (R10124, EC 2.3.1.47). Catalysed by 8-amino-7-oxononanoate synthase: bioF (hp2017_0586).
(2) New starting compound: Pimeloyl-CoA => 8-Amino-7-oxononanoate. Pimeloyl-CoA + L-Alanine <=> 8-Amino-7-oxononanoate + CoA + CO2 (R03210, EC 2.3.1.47). Catalysed by 8-amino-7-oxononanoate synthase: bioF.
(3) 8-Amino-7-oxononanoate => 7,8-Diaminononanoate. S-Adenosyl-L-methionine + 8-Amino-7-oxononanoate <=> S-Adenosyl-4-methylthio-2-oxobutanoate + 7,8-Diaminononanoate (R03231, EC 2.6.1.62). Catalysed by adenosylmethionine---8-amino-7-oxononanoate aminotransferase: bioA (hp2017_0956).
(4) 7,8-Diaminononanoate => Dethiobiotin. ATP + 7,8-Diaminononanoate + CO2 <=> ADP + Orthophosphate + Dethiobiotin (R03182, EC 6.3.3.3). Catalysed by dethiobiotin synthetase: bioD (hp2017_0030).
(5) Dethiobiotin => Biotin. Dethiobiotin + Sulfur donor + 2 S-Adenosyl-L-methionine + 2 e- + 2 H+ <=> Biotin + 2 L-Methionine + 2 5'-Deoxyadenosine (R01078, EC 2.8.1.6). Catalysed by biotin synthase: bioB (hp2017_1344).

Molybdenum cofactor biosynthesis, GTP => molybdenum cofactor (module M00880, complete in this genome)
(1) GTP => (8S)-3',8-Cyclo-7,8-dihydroguanosine 5'-triphosphate. GTP + S-Adenosyl-L-methionine + Reduced acceptor <=> (8S)-3',8-Cyclo-7,8-dihydroguanosine 5'-triphosphate + 5'-Deoxyadenosine + L-Methionine + Acceptor (R09394, EC 4.1.99.22). Catalysed by GTP 3',8-cyclase: moaA (hp2017_0751).
(2) (8S)-3',8-Cyclo-7,8-dihydroguanosine 5'-triphosphate => Precursor Z. (8S)-3',8-Cyclo-7,8-dihydroguanosine 5'-triphosphate + H2O <=> Precursor Z + Diphosphate (R11372, EC 4.6.1.17). Catalysed by cyclic pyranopterin monophosphate synthase: moaC (hp2017_0779).
(3) Precursor Z => Molybdopterin. Precursor Z + 2 Thiocarboxy-[sulfur-carrier protein] <=> Molybdopterin + 2 Sulfur-carrier protein (R09395, EC 2.8.1.12). Catalysed by molybdopterin synthase catalytic subunit: moaE (hp2017_0781).
(4) Molybdopterin => Adenylated molybdopterin. ATP + Molybdopterin <=> Diphosphate + Adenylated molybdopterin (R09726, EC 2.7.7.75). Catalysed by molybdopterin adenylyltransferase: mogA (hp2017_0780).
(5) Adenylated molybdopterin => Molybdoenzyme molybdenum cofactor. Adenylated molybdopterin + Molybdate <=> Molybdoenzyme molybdenum cofactor + AMP + H2O (R09735, EC 2.10.1.1). Catalysed by molybdopterin molybdotransferase: moeA (hp2017_0176).

Menaquinone biosynthesis, modified futalosine pathway (module M00931, complete in this genome)
(1) Chorismate => 3-[(1-Carboxyvinyl)oxy]benzoate. Chorismate <=> 3-[(1-Carboxyvinyl)oxy]benzoate + H2O (R10666, EC 4.2.1.151). Catalysed by chorismate dehydratase: hp2017_0761.
(2) 3-[(1-Carboxyvinyl)oxy]benzoate => 6-Amino-6-deoxyfutalosine. S-Adenosyl-L-methionine + 3-[(1-Carboxyvinyl)oxy]benzoate + H2O <=> 6-Amino-6-deoxyfutalosine + L-Methionine + HCO3- (R10667, EC 2.5.1.120). Catalysed by aminodeoxyfutalosine synthase: hp2017_0644.
(3) 6-Amino-6-deoxyfutalosine => Dehypoxanthine futalosine. 6-Amino-6-deoxyfutalosine + H2O <=> Dehypoxanthine futalosine + Adenine (R10668, EC 3.2.2.30). Catalysed by adenosylhomocysteine/aminodeoxyfutalosine nucleosidase: hp2017_0095.
(4) Dehypoxanthine futalosine => Cyclic dehypoxanthine futalosine. Dehypoxanthine futalosine + S-Adenosyl-L-methionine <=> Cyclic dehypoxanthine futalosine + 5'-Deoxyadenosine + L-Methionine (R08588, EC 1.21.98.1). Catalysed by cyclic dehypoxanthinyl futalosine synthase: hp2017_0646.
(5) Cyclic dehypoxanthine futalosine => 1,4-Dihydroxy-6-naphthoate. Cyclic dehypoxanthine futalosine <=> 1,4-Dihydroxy-6-naphthoate + Glycerone (R08589, EC 4.1.99.29). Catalysed by 5,8-dihydroxy-2-naphthoate synthase: hp2017_0157.

Adenine ribonucleotide biosynthesis, IMP => ADP,ATP (module M00049, complete in this genome)
(1) IMP => N6-(1,2-Dicarboxyethyl)-AMP. GTP + IMP + L-Aspartate <=> GDP + Orthophosphate + N6-(1,2-Dicarboxyethyl)-AMP (R01135, EC 6.3.4.4). Catalysed by adenylosuccinate synthase: purA (hp2017_0261).
(2) N6-(1,2-Dicarboxyethyl)-AMP => AMP. N6-(1,2-Dicarboxyethyl)-AMP <=> Fumarate + AMP (R01083, EC 4.3.2.2). Catalysed by adenylosuccinate lyase: purB (hp2017_1064).
(3) AMP => ADP. ATP + AMP <=> 2 ADP (R00127, EC 2.7.4.3). Catalysed by adenylate kinase: adk (hp2017_0605).
(4) ADP => ATP. ATP + NDP <=> ADP + Nucleoside triphosphate (R00331, EC 2.7.4.6). Catalysed by nucleoside-diphosphate kinase: ndk.

Pimeloyl-ACP biosynthesis, BioC-BioH pathway, malonyl-ACP => pimeloyl-ACP (module M00572, partly present)
(1) Malonyl-[acyl-carrier protein] => Malonyl-[acp] methyl ester. S-Adenosyl-L-methionine + Malonyl-[acyl-carrier protein] <=> S-Adenosyl-L-homocysteine + Malonyl-[acp] methyl ester (R09543, EC 2.1.1.197). Catalysed by malonyl-CoA O-methyltransferase: bioC (hp2017_1212).
(2) Malonyl-[acp] methyl ester => 3-Ketoglutaryl-[acp] methyl ester. Malonyl-[acp] methyl ester + Malonyl-[acyl-carrier protein] <=> 3-Ketoglutaryl-[acp] methyl ester + CO2 + Acyl-carrier protein (R10115, EC 2.3.1.179). Catalysed by 3-oxoacyl-[acyl-carrier-protein] synthase II: fabF (hp2017_0542).
(3) 3-Ketoglutaryl-[acp] methyl ester => 3-Hydroxyglutaryl-[acp] methyl ester. 3-Ketoglutaryl-[acp] methyl ester + NADPH + H+ <=> 3-Hydroxyglutaryl-[acp] methyl ester + NADP+ (R10116, EC 1.1.1.100). Catalysed by 3-oxoacyl-[acyl-carrier protein] reductase: fabG (hp2017_0544).
(4) 3-Hydroxyglutaryl-[acp] methyl ester => Enoylglutaryl-[acp] methyl ester. 3-Hydroxyglutaryl-[acp] methyl ester <=> Enoylglutaryl-[acp] methyl ester + H2O (R10117, EC 4.2.1.59). Catalysed by 3-hydroxyacyl-[acyl-carrier-protein] dehydratase: hp2017_1335.
(5) Enoylglutaryl-[acp] methyl ester => Glutaryl-[acp] methyl ester. Enoylglutaryl-[acp] methyl ester + NADPH + H+ <=> Glutaryl-[acp] methyl ester + NADP+ (R10118, EC 1.3.1.10). Catalysed by enoyl-[acyl-carrier protein] reductase I: fabI (hp2017_0199).
(6) Glutaryl-[acp] methyl ester => 3-Ketopimeloyl-[acp] methyl ester. Glutaryl-[acp] methyl ester + Malonyl-[acyl-carrier protein] <=> 3-Ketopimeloyl-[acp] methyl ester + CO2 + Acyl-carrier protein (R10119, EC 2.3.1.179). Catalysed by 3-oxoacyl-[acyl-carrier-protein] synthase II: fabF.
(7) 3-Ketopimeloyl-[acp] methyl ester => 3-Hydroxypimeloyl-[acp] methyl ester. 3-Ketopimeloyl-[acp] methyl ester + NADPH + H+ <=> 3-Hydroxypimeloyl-[acp] methyl ester + NADP+ (R10120, EC 1.1.1.100). Catalysed by 3-oxoacyl-[acyl-carrier protein] reductase: fabG.
(8) 3-Hydroxypimeloyl-[acp] methyl ester => Enoylpimeloyl-[acp] methyl ester. 3-Hydroxypimeloyl-[acp] methyl ester <=> Enoylpimeloyl-[acp] methyl ester + H2O (R10121, EC 4.2.1.59). Catalysed by 3-hydroxyacyl-[acyl-carrier-protein] dehydratase: hp2017_1335.
(9) Enoylpimeloyl-[acp] methyl ester => Pimeloyl-[acyl-carrier protein] methyl ester. Enoylpimeloyl-[acp] methyl ester + NADPH + H+ <=> Pimeloyl-[acyl-carrier protein] methyl ester + NADP+ (R10122, EC 1.3.1.10). Catalysed by enoyl-[acyl-carrier protein] reductase I: fabI.
(10) Pimeloyl-[acyl-carrier protein] methyl ester => Pimeloyl-[acyl-carrier protein]. Reaction R09725.

Riboflavin biosynthesis, plants and bacteria, GTP => riboflavin/FMN/FAD (module M00125, partly present)
(1) GTP => 2,5-Diamino-6-(5-phospho-D-ribosylamino)pyrimidin-4(3H)-one. GTP + 4 H2O <=> Formate + 2,5-Diamino-6-(5-phospho-D-ribosylamino)pyrimidin-4(3H)-one + 2 Orthophosphate (R00425, EC 3.5.4.25). Catalysed by GTP cyclohydrolase II: ribA (hp2017_0783); 3,4-dihydroxy 2-butanone 4-phosphate synthase / GTP cyclohydrolase II: ribA (hp2017_0785).
(2) 2,5-Diamino-6-(5-phospho-D-ribosylamino)pyrimidin-4(3H)-one => 5-Amino-6-(5'-phosphoribosylamino)uracil. 2,5-Diamino-6-(5-phospho-D-ribosylamino)pyrimidin-4(3H)-one + H2O <=> 5-Amino-6-(5'-phosphoribosylamino)uracil + Ammonia (R03459, EC 3.5.4.26). Catalysed by diaminohydroxyphosphoribosylaminopyrimidine deaminase / 5-amino-6-(5-phosphoribosylamino)uracil reductase: hp2017_1440.
(3) 5-Amino-6-(5'-phosphoribosylamino)uracil => 5-Amino-6-(5'-phospho-D-ribitylamino)uracil. 5-Amino-6-(5'-phospho-D-ribitylamino)uracil + NADP+ <=> 5-Amino-6-(5'-phosphoribosylamino)uracil + NADPH + H+ (R03458, EC 1.1.1.193). Catalysed by diaminohydroxyphosphoribosylaminopyrimidine deaminase / 5-amino-6-(5-phosphoribosylamino)uracil reductase: hp2017_1440.
(4) 5-Amino-6-(5'-phospho-D-ribitylamino)uracil => 5-Amino-6-(1-D-ribitylamino)uracil. Reaction R07280.
(5) New starting compound: D-Ribulose 5-phosphate => L-3,4-Dihydroxybutan-2-one 4-phosphate. D-Ribulose 5-phosphate <=> L-3,4-Dihydroxybutan-2-one 4-phosphate + Formate (R07281, EC 4.1.99.12). Catalysed by 3,4-dihydroxy 2-butanone 4-phosphate synthase / GTP cyclohydrolase II: ribA.
(6) 5-Amino-6-(1-D-ribitylamino)uracil + L-3,4-Dihydroxybutan-2-one 4-phosphate => 6,7-Dimethyl-8-(D-ribityl)lumazine. 5-Amino-6-(1-D-ribitylamino)uracil + L-3,4-Dihydroxybutan-2-one 4-phosphate <=> 6,7-Dimethyl-8-(D-ribityl)lumazine + 2 H2O + Orthophosphate (R04457, EC 2.5.1.78). Catalysed by 6,7-dimethyl-8-ribityllumazine synthase: ribH (hp2017_0002).
(7) 6,7-Dimethyl-8-(D-ribityl)lumazine => Riboflavin. 2 6,7-Dimethyl-8-(D-ribityl)lumazine <=> Riboflavin + 5-Amino-6-(1-D-ribitylamino)uracil (R00066, EC 2.5.1.9). Catalysed by riboflavin synthase: hp2017_1528.
(8) Riboflavin => FMN. ATP + Riboflavin <=> ADP + FMN (R00549, EC 2.7.1.26). Catalysed by riboflavin kinase / FMN adenylyltransferase: ribF (hp2017_0364).
(9) FMN => FAD. ATP + FMN <=> Diphosphate + FAD (R00161, EC 2.7.7.2). Catalysed by riboflavin kinase / FMN adenylyltransferase: ribF.

De novo pyrimidine biosynthesis, glutamine (+ PRPP) => UMP (module M00051, partly present)
(1) L-Glutamine => Carbamoyl phosphate. 2 ATP + L-Glutamine + HCO3- + H2O <=> 2 ADP + Orthophosphate + L-Glutamate + Carbamoyl phosphate (R00575, EC 6.3.5.5). Catalysed by carbamoyl-phosphate synthase large subunit: hp2017_0902; carbamoyl-phosphate synthase small subunit: hp2017_1193.
(2) Carbamoyl phosphate => N-Carbamoyl-L-aspartate. Carbamoyl phosphate + L-Aspartate <=> Orthophosphate + N-Carbamoyl-L-aspartate (R01397, EC 2.1.3.2). Catalysed by aspartate carbamoyltransferase catalytic subunit: pyrB (hp2017_0367).
(3) N-Carbamoyl-L-aspartate => (S)-Dihydroorotate. (S)-Dihydroorotate + H2O <=> N-Carbamoyl-L-aspartate (R01993, EC 3.5.2.3). Catalysed by dihydroorotase: pyrC1 (hp2017_0273), pyrC2 (hp2017_0568).
(4) (S)-Dihydroorotate => Orotate. (S)-Dihydroorotate + Quinone <=> Orotate + Hydroquinone (R01868, EC 1.3.5.2). Catalysed by dihydroorotate dehydrogenase: pyrD (hp2017_0440).
(5) Orotate + 5-Phospho-alpha-D-ribose 1-diphosphate => Orotidine 5'-phosphate. Orotidine 5'-phosphate + Diphosphate <=> Orotate + 5-Phospho-alpha-D-ribose 1-diphosphate (R01870, EC 2.4.2.10). Catalysed by orotate phosphoribosyltransferase: pyrE (hp2017_1215).
(6) Orotidine 5'-phosphate => UMP. Orotidine 5'-phosphate <=> UMP + CO2 (R00965, EC 4.1.1.23). Catalysed by orotidine-5'-phosphate decarboxylase: pyrF (hp2017_0005).

NAD biosynthesis, aspartate => quinolinate => NAD (module M00115, partly present)
(1) L-Aspartate => Iminoaspartate. Reaction R00481 or R07410 or R07407.
(2) Iminoaspartate => Quinolinate. Quinolinate + 2 H2O + Orthophosphate <=> Iminoaspartate + Glycerone phosphate (R04292, EC 2.5.1.72). Catalysed by quinolinate synthase: nadA (hp2017_1317).
(3) Quinolinate => Nicotinate D-ribonucleotide. Nicotinate D-ribonucleotide + Diphosphate + CO2 <=> Quinolinate + 5-Phospho-alpha-D-ribose 1-diphosphate (R03348, EC 2.4.2.19). Catalysed by nicotinate-nucleotide pyrophosphorylase (carboxylating): nadC (hp2017_1316).
(4) Nicotinate D-ribonucleotide => Deamino-NAD+. ATP + Nicotinate D-ribonucleotide <=> Diphosphate + Deamino-NAD+ (R03005, EC 2.7.7.18). Catalysed by nicotinate-nucleotide adenylyltransferase: nadD (hp2017_1296).
(5) Deamino-NAD+ => NAD+. ATP + Deamino-NAD+ + Ammonia <=> AMP + Diphosphate + NAD+ (R00189, EC 6.3.1.5). Catalysed by NAD+ synthase: nadE (hp2017_0337).

Pantothenate biosynthesis, valine/L-aspartate => pantothenate (module M00119, partly present)
(1) L-Valine <=> 3-Methyl-2-oxobutanoic acid. L-Valine + 2-Oxoglutarate <=> 3-Methyl-2-oxobutanoic acid + L-Glutamate (R01214, EC 2.6.1.42). Catalysed by branched-chain amino acid aminotransferase: ilvE (hp2017_1402).
(2) 3-Methyl-2-oxobutanoic acid => 2-Dehydropantoate. 5,10-Methylenetetrahydrofolate + 3-Methyl-2-oxobutanoic acid + H2O <=> Tetrahydrofolate + 2-Dehydropantoate (R01226, EC 2.1.2.11). Catalysed by 3-methyl-2-oxobutanoate hydroxymethyltransferase: panB (hp2017_0394).
(3) 2-Dehydropantoate => (R)-Pantoate. Reaction R02472.
(4) New starting compound: L-Aspartate => beta-Alanine. L-Aspartate <=> beta-Alanine + CO2 (R00489, EC 4.1.1.11). Catalysed by aspartate 1-decarboxylase: panD (hp2017_0035).
(5) (R)-Pantoate + beta-Alanine => Pantothenate. ATP + (R)-Pantoate + beta-Alanine <=> AMP + Diphosphate + Pantothenate (R02473, EC 6.3.2.1). Catalysed by pantoate--beta-alanine ligase: panC (hp2017_0006).

C1-unit interconversion, prokaryotes (module M00140, partly present)
(1) Tetrahydrofolate => 5,10-Methylenetetrahydrofolate. 5,10-Methylenetetrahydrofolate + Glycine + H2O <=> Tetrahydrofolate + L-Serine (R00945, EC 2.1.2.1). Catalysed by glycine hydroxymethyltransferase: glyA (hp2017_0189).
(2) 5,10-Methylenetetrahydrofolate <=> 5,10-Methenyltetrahydrofolate. 5,10-Methylenetetrahydrofolate + NADP+ <=> 5,10-Methenyltetrahydrofolate + NADPH (R01220, EC 1.5.1.5). Catalysed by methylenetetrahydrofolate dehydrogenase (NADP+) / methenyltetrahydrofolate cyclohydrolase: folD (hp2017_0564).
(3) 5,10-Methenyltetrahydrofolate <=> 10-Formyltetrahydrofolate. 5,10-Methenyltetrahydrofolate + H2O <=> 10-Formyltetrahydrofolate + H+ (R01655, EC 3.5.4.9). Catalysed by methylenetetrahydrofolate dehydrogenase (NADP+) / methenyltetrahydrofolate cyclohydrolase: folD.
(4) 10-Formyltetrahydrofolate => Tetrahydrofolate. Reaction R00943.

Further reactions
4-Amino-2-methyl-5-(phosphooxymethyl)pyrimidine => 4-Amino-5-hydroxymethyl-2-methylpyrimidine diphosphate. ATP + 4-Amino-2-methyl-5-(phosphooxymethyl)pyrimidine <=> ADP + 4-Amino-5-hydroxymethyl-2-methylpyrimidine diphosphate (R04509, EC 2.7.4.7). Catalysed by hydroxymethylpyrimidine/phosphomethylpyrimidine kinase: thiD (hp2017_0826).
4-Amino-5-hydroxymethyl-2-methylpyrimidine diphosphate + 2-(2-Carboxy-4-methylthiazol-5-yl)ethyl phosphate => Thiamin monophosphate. 4-Amino-5-hydroxymethyl-2-methylpyrimidine diphosphate + 2-(2-Carboxy-4-methylthiazol-5-yl)ethyl phosphate <=> Thiamin monophosphate + Diphosphate + CO2 (R10712, EC 2.5.1.3). Catalysed by thiamine-phosphate pyrophosphorylase: thiE (hp2017_0825).
Demethylmenaquinol => Menaquinol. Demethylmenaquinol + S-Adenosyl-L-methionine <=> Menaquinol + S-Adenosyl-L-homocysteine (R09736, EC 2.1.1.163). Catalysed by demethylmenaquinone methyltransferase / 2-methoxy-6-polyprenyl-1,4-benzoquinol methylase: ubiE (hp2017_1417).
4-Hydroxybenzoate + all-trans-Polyprenyl diphosphate => 4-Hydroxy-3-polyprenylbenzoate. all-trans-Polyprenyl diphosphate + 4-Hydroxybenzoate <=> 4-Hydroxy-3-polyprenylbenzoate + Diphosphate (R05000, EC 2.5.1.39). Catalysed by 4-hydroxybenzoate polyprenyltransferase: hp2017_1321.
4-Hydroxy-3-polyprenylbenzoate => 2-Polyprenylphenol. 2-Polyprenylphenol + CO2 <=> 4-Hydroxy-3-polyprenylbenzoate (R04985, EC 4.1.1.98). Catalysed by 4-hydroxy-3-polyprenylbenzoate decarboxylase: ubiD (hp2017_1010); flavin prenyltransferase: ubiX (hp2017_1410).
2-Methoxy-6-all-trans-polyprenyl-1,4-benzoquinol => 5-Methoxy-2-methyl-3-(all-trans-polyprenyl)benzene-1,4-diol. S-Adenosyl-L-methionine + 2-Methoxy-6-all-trans-polyprenyl-1,4-benzoquinol <=> S-Adenosyl-L-homocysteine + 5-Methoxy-2-methyl-3-(all-trans-polyprenyl)benzene-1,4-diol (R09737, EC 2.1.1.201). Catalysed by demethylmenaquinone methyltransferase / 2-methoxy-6-polyprenyl-1,4-benzoquinol methylase: ubiE.
Coproporphyrin III => Fe-coproporphyrin III. Fe-coproporphyrin III + 2 H+ <=> Coproporphyrin III + Fe2+ (R11329, EC 4.99.1.9). Catalysed by protoporphyrin/coproporphyrin ferrochelatase: hemH.
7,8-Dihydroneopterin => 6-(Hydroxymethyl)-7,8-dihydropterin. 7,8-Dihydroneopterin <=> Glycolaldehyde + 6-(Hydroxymethyl)-7,8-dihydropterin (R03504, EC 4.1.2.25). Catalysed by 7,8-dihydroneopterin aldolase/epimerase/oxygenase: folB2 (hp2017_1445).
6-(Hydroxymethyl)-7,8-dihydropterin => Dihydropteroate. 6-(Hydroxymethyl)-7,8-dihydropterin + 4-Aminobenzoate <=> Dihydropteroate + H2O (R03066, EC 2.5.1.15). Catalysed by dihydropteroate synthase: hp2017_11862.
6-Hydroxymethyl-7,8-dihydropterin diphosphate => Dihydropteroate. 6-Hydroxymethyl-7,8-dihydropterin diphosphate + 4-Aminobenzoate <=> Diphosphate + Dihydropteroate (R03067, EC 2.5.1.15). Catalysed by dihydropteroate synthase: hp2017_11862.
Dihydropteroate => Dihydrofolate. ATP + Dihydropteroate + L-Glutamate <=> ADP + Orthophosphate + Dihydrofolate (R02237, EC 6.3.2.12, 6.3.2.17). Catalysed by dihydrofolate synthase / folylpolyglutamate synthase: hp2017_1497.
D-Glucose 1-phosphate => UDP-glucose. UTP + D-Glucose 1-phosphate <=> Diphosphate + UDP-glucose (R00289, EC 2.7.7.9). Catalysed by UTP--glucose-1-phosphate uridylyltransferase: galU (hp2017_0636).
O-Phospho-4-hydroxy-L-threonine => 2-Amino-3-oxo-4-phosphonooxybutyrate. O-Phospho-4-hydroxy-L-threonine + NAD+ <=> 2-Amino-3-oxo-4-phosphonooxybutyrate + NADH + H+ (R05681, EC 1.1.1.262). Catalysed by 4-hydroxythreonine-4-phosphate dehydrogenase: hp2017_1537.
2-Amino-3-oxo-4-phosphonooxybutyrate => 3-Amino-2-oxopropyl phosphate. 2-Amino-3-oxo-4-phosphonooxybutyrate <=> 3-Amino-2-oxopropyl phosphate + CO2 (R07406, EC 1.1.1.262). Catalysed by 4-hydroxythreonine-4-phosphate dehydrogenase: hp2017_1537.
3-Amino-2-oxopropyl phosphate => Pyridoxine phosphate. 3-Amino-2-oxopropyl phosphate + 1-Deoxy-D-xylulose 5-phosphate <=> Pyridoxine phosphate + Orthophosphate + 2 H2O (R05838, EC 2.6.99.2). Catalysed by pyridoxine 5-phosphate synthase: pdxJ (hp2017_1536).
Thiamine => Thiamin diphosphate. ATP + Thiamine <=> AMP + Thiamin diphosphate (R00619, EC 2.7.6.2). Catalysed by thiamine pyrophosphokinase: hp2017_12501.
6-Amino-6-deoxyfutalosine => Futalosine. 6-Amino-6-deoxyfutalosine + H2O <=> Futalosine + Ammonia (R10695, EC 3.5.4.40). Catalysed by aminodeoxyfutalosine deaminase: hp2017_0274.
8-Amino-7-(carboxyamino)nonanoate => Dethiobiotin. 8-Amino-7-(carboxyamino)nonanoate + ATP <=> Dethiobiotin + ADP + Orthophosphate (R12934, EC 6.3.3.3). Catalysed by dethiobiotin synthetase: bioD.
Chorismate => 4-Amino-4-deoxychorismate. Chorismate + L-Glutamine <=> 4-Amino-4-deoxychorismate + L-Glutamate (R01716, EC 2.6.1.85). Catalysed by para-aminobenzoate synthetase / 4-amino-4-deoxychorismate lyase: pabA (hp2017_0300).
4-Amino-4-deoxychorismate => 4-Aminobenzoate. 4-Amino-4-deoxychorismate <=> 4-Aminobenzoate + Pyruvate (R05553, EC 4.1.3.38). Catalysed by para-aminobenzoate synthetase / 4-amino-4-deoxychorismate lyase: pabA.
GTP => 7,8-Dihydroneopterin 3'-triphosphate. GTP + H2O <=> 7,8-Dihydroneopterin 3'-triphosphate + Formate (R00424, EC 3.5.4.16). Catalysed by GTP cyclohydrolase IA: folE (hp2017_0911); GTP cyclohydrolase I: hp2017_0943.
7,8-Dihydroneopterin 3'-triphosphate => 6-Pyruvoyltetrahydropterin. 7,8-Dihydroneopterin 3'-triphosphate <=> 6-Pyruvoyltetrahydropterin + Triphosphate (R04286, EC 4.2.3.12). Catalysed by 6-pyruvoyltetrahydropterin/6-carboxytetrahydropterin synthase: queD (hp2017_0915).
4-Methyl-5-(2-phosphooxyethyl)thiazole + 4-Amino-5-hydroxymethyl-2-methylpyrimidine diphosphate => Thiamin monophosphate. 4-Amino-5-hydroxymethyl-2-methylpyrimidine diphosphate + 4-Methyl-5-(2-phosphooxyethyl)thiazole <=> Diphosphate + Thiamin monophosphate (R03223, EC 2.5.1.3). Catalysed by thiamine-phosphate pyrophosphorylase: thiE.
NAD+ => NADP+. ATP + NAD+ <=> ADP + NADP+ (R00104, EC 2.7.1.23). Catalysed by NAD+ kinase: hp2017_1474.
Tetrahydrofolate <=> THF-L-glutamate. ATP + Tetrahydrofolate + L-Glutamate <=> ADP + Orthophosphate + THF-L-glutamate (R00942, EC 6.3.2.17). Catalysed by dihydrofolate synthase / folylpolyglutamate synthase: hp2017_1497.
Thiamine => 5-(2-Hydroxyethyl)-4-methylthiazole + 4-Amino-5-hydroxymethyl-2-methylpyrimidine. Thiamine + H2O <=> 4-Amino-5-hydroxymethyl-2-methylpyrimidine + 5-(2-Hydroxyethyl)-4-methylthiazole + H+ (R02133, EC 3.5.99.2). Catalysed by thiaminase (transcriptional activator TenA): hp2017_1245.
4-Amino-5-hydroxymethyl-2-methylpyrimidine => 4-Amino-2-methyl-5-(phosphooxymethyl)pyrimidine. ATP + 4-Amino-5-hydroxymethyl-2-methylpyrimidine <=> ADP + 4-Amino-2-methyl-5-(phosphooxymethyl)pyrimidine (R03471, EC 2.7.1.49). Catalysed by hydroxymethylpyrimidine/phosphomethylpyrimidine kinase: thiD.
5-(2-Hydroxyethyl)-4-methylthiazole => 4-Methyl-5-(2-phosphooxyethyl)thiazole. ATP + 5-(2-Hydroxyethyl)-4-methylthiazole <=> ADP + 4-Methyl-5-(2-phosphooxyethyl)thiazole (R04448, EC 2.7.1.50). Catalysed by hydroxyethylthiazole kinase: thiM (hp2017_0827).
L-Methionine => S-Adenosyl-L-methionine. Orthophosphate + Diphosphate + S-Adenosyl-L-methionine <=> ATP + L-Methionine + H2O (R00177, EC 2.5.1.6). Catalysed by S-adenosylmethionine synthetase: metK (hp2017_0201).
L-Cysteine => [Enzyme]-S-sulfanylcysteine. [Enzyme]-cysteine + L-Cysteine <=> [Enzyme]-S-sulfanylcysteine + L-Alanine (R07460, EC 2.8.1.7). Catalysed by cysteine desulfurase: hp2017_0225.
THF-polyglutamate <=> THF-polyglutamate. ATP + THF-polyglutamate(n) + L-Glutamate <=> ADP + Orthophosphate + THF-polyglutamate(n+1) (R04241, EC 6.3.2.17). Catalysed by dihydrofolate synthase / folylpolyglutamate synthase: hp2017_1497.

Other genes on the map
folK (hp2017_0416): putative 7,8 dihydro-6 hydroxymethylpterin pyrophosphokinase [K00950; EC 2.7.6.3]

Modules complete in this genome
Adenine ribonucleotide biosynthesis, IMP => ADP,ATP (M00049)
Pyrimidine ribonucleotide biosynthesis, UMP => UDP/UTP,CDP/CTP (M00052)
Coenzyme A biosynthesis, pantothenate => CoA (M00120)
Heme biosynthesis, plants and bacteria, glutamate => heme (M00121)
Biotin biosynthesis, pimeloyl-ACP/CoA => biotin (M00123)
Molybdenum cofactor biosynthesis, GTP => molybdenum cofactor (M00880)
Menaquinone biosynthesis, modified futalosine pathway (M00931)
